AGORA2 Escherichia coli MS 124 1: Nitrogen metabolism
Organism: Escherichia coli MS 124 1
7 reactions and 6 genes.

- Cyanate + Water → Carbamate in the cytosol. carbamate hydro-lyase (EC 4.2.1.104), encoded by WP_000616241.1 or HMPREF9347_RS25050.
- Carbamate + 2 proton ⇌ Carbon dioxide + Ammonium in the cytosol. carbamate hydro-lyase (EC 4.2.1.104), encoded by HMPREF9347_RS25050 or WP_000616241.1.
- Cyanate + proton + Bicarbonate ⇌ Carbamate + Carbon dioxide in the cytosol. Cyanate C-N-lyase, encoded by WP_000616241.1 or HMPREF9347_RS25050.
- Water + Nicotinamide adenine dinucleotide + Ammonium ⇌ 2 proton + Hydroxylamine + Nicotinamide adenine dinucleotide - reduced in the cytosol. NADH:hydroxylamine oxidoreductase, encoded by WP_000458817.1 or HMPREF9347_RS08465.
- Nicotinamide adenine dinucleotide - reduced + 2 Nitric oxide + 2 O2 → proton + Nicotinamide adenine dinucleotide + 2 Nitrate in the cytosol. nitric oxide dioxygenase (EC 1.14.12.17), encoded by 679205.4.1441_88.peg.
- Nicotinamide adenine dinucleotide phosphate - reduced + 2 Nitric oxide + 2 O2 → proton + Nicotinamide adenine dinucleotide phosphate + 2 Nitrate in the cytosol. nitric oxide dioxygenase (EC 1.14.12.17), encoded by 679205.4.1441_88.peg.
- Water + 2 proton + (-)-Ureidoglycolate → Carbon dioxide + glyoxylate + 2 Ammonium in the cytosol. Ureidoglycolate hydrolase (EC 3.5.3.19), encoded by HMPREF9347_RS24295.